# Nucleotide metabolism - Corynebacterium liangguodongii
KEGG pathway clia01232
Organism: Corynebacterium liangguodongii (Prokaryotes > Bacteria > Actinomycetota > Corynebacterium)
Derived from the reference map by orthology, which does not show that the pathway is active here.
Class: Pathway map

Deoxyribonucleotide biosynthesis, ADP/GDP/CDP/UDP => dATP/dGTP/dCTP/dUTP (module M00053, complete in this genome)
(1) ADP => dADP. dADP + Thioredoxin disulfide + H2O <=> Thioredoxin + ADP (R02017, EC 1.17.4.1). Catalysed by ribonucleoside-diphosphate reductase alpha chain: C3E79_08915; ribonucleoside-diphosphate reductase beta chain: nrdF (C3E79_00720), nrdF (C3E79_08905).
(2) dADP <=> dATP. ATP + dADP <=> ADP + dATP (R01137, EC 2.7.4.6). Catalysed by nucleoside-diphosphate kinase: C3E79_08475.
(3) New starting compound: GDP => dGDP. dGDP + Thioredoxin disulfide + H2O <=> GDP + Thioredoxin (R02019, EC 1.17.4.1). Catalysed by ribonucleoside-diphosphate reductase alpha chain: C3E79_08915; ribonucleoside-diphosphate reductase beta chain: nrdF.
(4) dGDP <=> dGTP. ATP + dGDP <=> ADP + dGTP (R01857, EC 2.7.4.6). Catalysed by nucleoside-diphosphate kinase: C3E79_08475.
(5) New starting compound: CDP => dCDP. dCDP + Thioredoxin disulfide + H2O <=> Thioredoxin + CDP (R02024, EC 1.17.4.1). Catalysed by ribonucleoside-diphosphate reductase alpha chain: C3E79_08915; ribonucleoside-diphosphate reductase beta chain: nrdF.
(6) dCDP <=> dCTP. ATP + dCDP <=> ADP + dCTP (R02326, EC 2.7.4.6). Catalysed by nucleoside-diphosphate kinase: C3E79_08475.
(7) New starting compound: UDP <=> dUDP. dUDP + Thioredoxin disulfide + H2O <=> Thioredoxin + UDP (R02018, EC 1.17.4.1). Catalysed by ribonucleoside-diphosphate reductase alpha chain: C3E79_08915; ribonucleoside-diphosphate reductase beta chain: nrdF.
(8) dUDP <=> dUTP. ATP + dUDP <=> ADP + dUTP (R02331, EC 2.7.4.6). Catalysed by nucleoside-diphosphate kinase: C3E79_08475.

Pyrimidine deoxyribonucleotide biosynthesis, UDP => dTTP (module M00938, complete in this genome)
(1) UDP <=> dUDP. Reaction R02018 (C3E79_08915, nrdF), as in step 7 of module M00053.
(2) dUDP <=> dUTP. Reaction R02331 (C3E79_08475), as in step 8 of module M00053.
(3) dUTP => dUMP. dUTP + H2O <=> dUMP + Diphosphate (R02100, EC 3.6.1.23). Catalysed by dUTP diphosphatase: C3E79_06370, C3E79_10205.
(4) dUMP => dTMP. dUMP + 5,10-Methylenetetrahydrofolate <=> Dihydrofolate + dTMP (R02101, EC 2.1.1.45). Catalysed by thymidylate synthase: C3E79_03330. Alternatively: 5,10-Methylenetetrahydrofolate + dUMP + NADPH + H+ <=> Tetrahydrofolate + dTMP + NADP+ (R06613, EC 2.1.1.148). Catalysed by thymidylate synthase (FAD): C3E79_06730.
(5) dTMP => dTDP. ATP + dTMP <=> ADP + dTDP (R02094, EC 2.7.4.9). Catalysed by dTMP kinase: C3E79_02750.
(6) dTDP <=> dTTP. ATP + dTDP <=> ADP + dTTP (R02093, EC 2.7.4.6). Catalysed by nucleoside-diphosphate kinase: C3E79_08475.

Guanine ribonucleotide biosynthesis, IMP => GDP,GTP (module M00050, complete in this genome)
(1) IMP => Xanthosine 5'-phosphate. IMP + NAD+ + H2O <=> Xanthosine 5'-phosphate + NADH + H+ (R01130, EC 1.1.1.205). Catalysed by IMP dehydrogenase: C3E79_02095, C3E79_02100.
(2) Xanthosine 5'-phosphate => GMP. ATP + Xanthosine 5'-phosphate + Ammonia <=> AMP + Diphosphate + GMP (R01230, EC 6.3.5.2). Catalysed by GMP synthase (glutamine-hydrolysing): C3E79_02105, C3E79_05700. Alternatively: ATP + Xanthosine 5'-phosphate + L-Glutamine + H2O <=> AMP + Diphosphate + GMP + L-Glutamate (R01231, EC 6.3.5.2). Catalysed by GMP synthase (glutamine-hydrolysing): C3E79_02105, C3E79_05700.
(3) GMP <=> GDP. ATP + GMP <=> ADP + GDP (R00332, EC 2.7.4.8). Catalysed by guanylate kinase: C3E79_05930.
(4) GDP <=> GTP. ATP + GDP <=> ADP + GTP (R00330, EC 2.7.4.6). Catalysed by nucleoside-diphosphate kinase: C3E79_08475.

Pyrimidine ribonucleotide biosynthesis, UMP => UDP/UTP,CDP/CTP (module M00052, complete in this genome)
(1) UMP <=> UDP. ATP + UMP <=> ADP + UDP (R00158, EC 2.7.4.22). Catalysed by uridylate kinase: C3E79_06940.
(2) UDP <=> UTP. ATP + UDP <=> ADP + UTP (R00156, EC 2.7.4.6). Catalysed by nucleoside-diphosphate kinase: C3E79_08475.
(3) UTP => CTP. ATP + UTP + Ammonia <=> ADP + Orthophosphate + CTP (R00571, EC 6.3.4.2). Catalysed by CTP synthase: C3E79_09880. Alternatively: ATP + UTP + L-Glutamine + H2O <=> ADP + Orthophosphate + CTP + L-Glutamate (R00573, EC 6.3.4.2). Catalysed by CTP synthase: C3E79_09880.
(4) CTP <=> CDP. ATP + CDP <=> ADP + CTP (R00570, EC 2.7.4.6). Catalysed by nucleoside-diphosphate kinase: C3E79_08475.

Adenine ribonucleotide biosynthesis, IMP => ADP,ATP (module M00049, complete in this genome)
(1) IMP => N6-(1,2-Dicarboxyethyl)-AMP. GTP + IMP + L-Aspartate <=> GDP + Orthophosphate + N6-(1,2-Dicarboxyethyl)-AMP (R01135, EC 6.3.4.4). Catalysed by adenylosuccinate synthase: C3E79_09675.
(2) N6-(1,2-Dicarboxyethyl)-AMP => AMP. N6-(1,2-Dicarboxyethyl)-AMP <=> Fumarate + AMP (R01083, EC 4.3.2.2). Catalysed by adenylosuccinate lyase: C3E79_09195.
(3) AMP <=> ADP. ATP + AMP <=> 2 ADP (R00127, EC 2.7.4.3). Catalysed by adenylate kinase: C3E79_01900.
(4) ADP <=> ATP. ATP + NDP <=> ADP + Nucleoside triphosphate (R00331, EC 2.7.4.6). Catalysed by nucleoside-diphosphate kinase: C3E79_08475.

Adenine ribonucleotide degradation, AMP => Urate (module M00958, partly present)
(1) AMP => IMP. Reaction R00181. No gene is listed for this step.
(2) IMP => Inosine. IMP + H2O <=> Inosine + Orthophosphate (R01126, EC 3.1.3.5). Catalysed by 5'-nucleotidase: C3E79_04070.
(3) From the substrate of step 1: AMP => Adenosine. AMP + H2O <=> Adenosine + Orthophosphate (R00183, EC 3.1.3.5). Catalysed by 5'-nucleotidase: C3E79_04070.
(4) Adenosine => Inosine. Adenosine + H2O <=> Inosine + Ammonia (R01560, EC 3.5.4.4). Catalysed by purine-nucleoside/S-methyl-5'-thioadenosine phosphorylase / adenosine deaminase: pgeF (C3E79_07525).
(5) Inosine <=> Hypoxanthine. Inosine + Orthophosphate <=> Hypoxanthine + alpha-D-Ribose 1-phosphate (R01863, EC 2.4.2.1). Catalysed by purine-nucleoside/S-methyl-5'-thioadenosine phosphorylase / adenosine deaminase: pgeF.
(6) Hypoxanthine => Xanthine. Reaction R01768 or R01769. No gene is listed for this step.
(7) Xanthine => Urate. Reaction R02103 or R02107. No gene is listed for this step.

Guanine ribonucleotide degradation, GMP => Urate (module M00959, partly present)
(1) GMP => Guanosine. GMP + H2O <=> Guanosine + Orthophosphate (R01227, EC 3.1.3.5). Catalysed by 5'-nucleotidase: C3E79_04070.
(2) Guanosine <=> Guanine. Guanosine + Orthophosphate <=> Guanine + alpha-D-Ribose 1-phosphate (R02147, EC 2.4.2.1). Catalysed by purine-nucleoside/S-methyl-5'-thioadenosine phosphorylase / adenosine deaminase: pgeF.
(3) Guanine => Xanthine. Reaction R01676. No gene is listed for this step.
(4) Xanthine => Urate. Reaction R02103 or R02107. No gene is listed for this step.

Further reactions
* AMP => Adenine. AMP + H2O <=> Adenine + D-Ribose 5-phosphate (R00182, EC 3.2.2.4). Catalysed by AMP nucleosidase: amn (C3E79_00345).
* Adenine <=> AMP. AMP + Diphosphate <=> Adenine + 5-Phospho-alpha-D-ribose 1-diphosphate (R00190, EC 2.4.2.7). Catalysed by adenine phosphoribosyltransferase: C3E79_06180.
* Hypoxanthine => IMP. IMP + Diphosphate <=> Hypoxanthine + 5-Phospho-alpha-D-ribose 1-diphosphate (R01132, EC 2.4.2.8). Catalysed by hypoxanthine phosphoribosyltransferase: hpt (C3E79_09435).
* dGTP => Deoxyguanosine. dGTP + H2O <=> Deoxyguanosine + Triphosphate (R01856, EC 3.1.5.1). Catalysed by dGTPase: C3E79_08140.
* dGMP => Deoxyguanosine. dGMP + H2O <=> Deoxyguanosine + Orthophosphate (R01968, EC 3.1.3.5). Catalysed by 5'-nucleotidase: C3E79_04070.
* Guanine => GMP. GMP + Diphosphate <=> Guanine + 5-Phospho-alpha-D-ribose 1-diphosphate (R01229, EC 2.4.2.8). Catalysed by hypoxanthine phosphoribosyltransferase: hpt.
* dGMP <=> dGDP. ATP + dGMP <=> ADP + dGDP (R02090, EC 2.7.4.8). Catalysed by guanylate kinase: C3E79_05930.
* Uracil => UMP. UMP + Diphosphate <=> Uracil + 5-Phospho-alpha-D-ribose 1-diphosphate (R00966, EC 2.4.2.9). Catalysed by uracil phosphoribosyltransferase: C3E79_02455; pyrimidine operon attenuation protein / uracil phosphoribosyltransferase: C3E79_05965.
* UMP => Uridine. UMP + H2O <=> Uridine + Orthophosphate (R00963, EC 3.1.3.5). Catalysed by 5'-nucleotidase: C3E79_04070.
* Uridine => Uracil. Uridine + H2O <=> Uracil + D-Ribose (R01080, EC 3.2.2.3). Catalysed by inosine/uridine nucleosidase: C3E79_04580.
* CMP => Cytidine. CMP + H2O <=> Cytidine + Orthophosphate (R00511, EC 3.1.3.5). Catalysed by 5'-nucleotidase: C3E79_04070.
* CMP <=> CDP. ATP + CMP <=> ADP + CDP (R00512, EC 2.7.4.25). Catalysed by CMP/dCMP kinase: C3E79_05340.
* dUMP => dUDP. ATP + dUMP <=> ADP + dUDP (R02098, EC 2.7.4.9). Catalysed by dTMP kinase: C3E79_02750.
* dUMP => Deoxyuridine. dUMP + H2O <=> Deoxyuridine + Orthophosphate (R02102, EC 3.1.3.5). Catalysed by 5'-nucleotidase: C3E79_04070.
* dCMP => Deoxycytidine. dCMP + H2O <=> Deoxycytidine + Orthophosphate (R01664, EC 3.1.3.5). Catalysed by 5'-nucleotidase: C3E79_04070.
* dCMP <=> dCDP. ATP + dCMP <=> ADP + dCDP (R01665, EC 2.7.4.25). Catalysed by CMP/dCMP kinase: C3E79_05340.
* dCTP => dUTP. dCTP + H2O <=> dUTP + Ammonia (R02325, EC 3.5.4.13). Catalysed by dCTP deaminase: C3E79_09980.
* dTMP => Thymidine. dTMP + H2O <=> Thymidine + Orthophosphate (R01569, EC 3.1.3.5). Catalysed by 5'-nucleotidase: C3E79_04070.
* dTTP => dTMP. dTTP + H2O <=> dTMP + Diphosphate (R11323, EC 3.6.1.-). Catalysed by nucleoside triphosphate pyrophosphatase: C3E79_02550.
* Inosine => Hypoxanthine. Inosine + H2O <=> Hypoxanthine + D-Ribose (R01770, EC 3.2.2.1, 3.2.2.2). Catalysed by purine nucleosidase: C3E79_04340; inosine/uridine nucleosidase: C3E79_04580.
* Adenosine => Adenine. Adenosine + H2O <=> Adenine + D-Ribose (R01245, EC 3.2.2.1). Catalysed by purine nucleosidase: C3E79_04340.
* Adenosine <=> Adenine. Adenosine + Orthophosphate <=> Adenine + alpha-D-Ribose 1-phosphate (R01561, EC 2.4.2.1). Catalysed by purine-nucleoside/S-methyl-5'-thioadenosine phosphorylase / adenosine deaminase: pgeF.
* Xanthine => Xanthosine 5'-phosphate. Xanthosine 5'-phosphate + Diphosphate <=> Xanthine + 5-Phospho-alpha-D-ribose 1-diphosphate (R02142, EC 2.4.2.8). Catalysed by hypoxanthine phosphoribosyltransferase: hpt.
* Xanthosine 5'-phosphate => Xanthosine. Xanthosine 5'-phosphate + H2O <=> Xanthosine + Orthophosphate (R02719, EC 3.1.3.5). Catalysed by 5'-nucleotidase: C3E79_04070.
* Xanthosine => Xanthine. Xanthosine + H2O <=> Xanthine + D-Ribose (R02143, EC 3.2.2.1). Catalysed by purine nucleosidase: C3E79_04340.
* UTP => UMP. UTP + H2O <=> UMP + Diphosphate (R00662, EC 3.6.1.-). Catalysed by nucleoside triphosphate pyrophosphatase: C3E79_02550.
* CTP => CMP. CTP + H2O <=> CMP + Diphosphate (R00515, EC 3.6.1.-). Catalysed by nucleoside triphosphate pyrophosphatase: C3E79_02550.
* Guanosine => Guanine. Guanosine + H2O <=> Guanine + D-Ribose (R01677, EC 3.2.2.1). Catalysed by purine nucleosidase: C3E79_04340.
* XTP => Xanthosine 5'-phosphate. XTP + H2O <=> Xanthosine 5'-phosphate + Diphosphate (R02720, EC 3.6.1.66). Catalysed by XTP/dITP diphosphohydrolase: rdgB (C3E79_08830).
* dIDP <=> dITP. ATP + dIDP <=> ADP + dITP (R03530, EC 2.7.4.6). Catalysed by nucleoside-diphosphate kinase: C3E79_08475.
* dITP => 2'-Deoxyinosine 5'-phosphate. dITP + H2O <=> 2'-Deoxyinosine 5'-phosphate + Diphosphate (R03531, EC 3.6.1.66). Catalysed by XTP/dITP diphosphohydrolase: rdgB.
* 2'-Deoxyinosine 5'-phosphate => Deoxyinosine. 2'-Deoxyinosine 5'-phosphate + H2O <=> Deoxyinosine + Orthophosphate (R12958, EC 3.1.3.5). Catalysed by 5'-nucleotidase: C3E79_04070.
* IDP <=> ITP. ATP + IDP <=> ADP + ITP (R00722, EC 2.7.4.6). Catalysed by nucleoside-diphosphate kinase: C3E79_08475.
* dAMP <=> dADP. ATP + dAMP <=> ADP + dADP (R01547, EC 2.7.4.3). Catalysed by adenylate kinase: C3E79_01900.
* dAMP => Deoxyadenosine. dAMP + H2O <=> Deoxyadenosine + Orthophosphate (R02088, EC 3.1.3.5). Catalysed by 5'-nucleotidase: C3E79_04070.

Modules complete in this genome
* Adenine ribonucleotide biosynthesis, IMP => ADP,ATP (M00049)
* Guanine ribonucleotide biosynthesis, IMP => GDP,GTP (M00050)
* Pyrimidine ribonucleotide biosynthesis, UMP => UDP/UTP,CDP/CTP (M00052)
* Deoxyribonucleotide biosynthesis, ADP/GDP/CDP/UDP => dATP/dGTP/dCTP/dUTP (M00053)
* Pyrimidine deoxyribonucleotide biosynthesis, UDP => dTTP (M00938)
